Exchange and demand reactions in an organism or community that the file does not name
Subsystem of iBsu1103 (Fxe/biomodels), a genome-scale metabolic model of an organism or community that the file does not name. It holds 263 reactions.

Boundary reactions, extracellular, leaves the system: poly gamma glutamic acid (C5H7O)n; L Gulono 1,4 lactone; Heme_C34H30FeN4O4; Urea_CH4N2O; 3 aminobutanoic acid; Thiamin_C12H17N4OS; D Allose; D Sorbitol; 2 Deoxy D glucose 6 phosphate; Maltose_C12H22O11; Propanoate_C3H5O2; D O Phosphoserine; dTMP_C10H14N2O8P; 6 Deoxy L galactose; (R,R) Butane 2,3 diol; ala L glu L; chromate_H2O4Cr; D Arabinose; D Glucose 6 phosphate; D Glucosamine; gly pro L; D Serine; MOPS_C7H14NO4S; Arbutin_C12H16O7; Cytidine_C9H13N3O5; Deoxyribose_C5H10O4; Lanthionine_C6H10N2O4S; D Ribose; AMP_C10H13N5O7P; Salicyl alcohol; ethanesulfonate_C2H5O3S; Sucrose_C12H22O11; 3' AMP; p Benzenediol; L Glucitol; Xanthosine_C10H12N4O6; D Galactose; L Ornithine; D Glucose 1 phosphate; Melibiose_C12H22O11; L Citrulline; Glycerol_C3H8O3; Galactitol_C6H14O6; 5 Methylthio D ribose; D Methionine; Ethanolamine_C2H8NO; Guanosine_C10H13N5O5; Pyrophosphate_H2O7P2; D Mannose; Citrate_C6H5O7; Mannitol_C6H14O6; Phenethylamine_C8H12N; Arsenite_H3O3As; Raffinose_C18H32O16; 4 Aminobutanoate; D Glucarate; GMP_C10H13N5O8P; D Xylose; Ferroxamine_C25H46FeN6O8; L Djenkolic acid; gamma butyrobetaine; 6 Phospho D gluconate; ARSENOBETAINE_C5H11O2As; Phenylacetaldehyde_C8H8O; Methanesulfonic acid; 3' CMP; Triphosphate_HO10P3; myo Inositol; meso Tartaric acid; 3 Phospho D glycerate; (R) Malate; Lipoate_C8H13O2S2; 2 Hydroxyethanesulfonate; Butyro betaine; L Asparagine; D fructose 6 phosphate; Phosphoenolpyruvate_C3H3O6P; Ala His; Palatinose_C12H22O11; D Galactarate; Guanine_C5H5N5O; Salicin_C13H18O7; Salicylate_C7H5O3; Cellobiose_C12H22O11; Acetamide_C2H5NO; Putrescine_C4H14N2; L Homoserine; 2',3' Cyclic AMP; gly glu L; L Cysteine; Formate_CHO2; Pyruvate_C3H3O3; gly asn L; (S)(+) Allantoin; Folate_C19H17N7O6; Nitrate_NO3; L Glutamine; N Acetyl D mannosamine; 2 Phosphoglycolate; L Cysteate; L Rhamnose; Biotin_C10H15N2O3S; Riboflavin_C17H20N4O6; Thiamin monophosphate; UMP_C9H12N2O9P; Adenosine 2' phosphate; 2 (beta D Glucosyl) sn glycerol; met L ala L; Uridine 2' phosphate; D Mannose 1 phosphate; beta Alanine; Dextrin_C36H62O31; L Carnitine; Choline_C5H14NO; Cob(II)alamin_C62H89CoN13O14P; CMP_C9H13N3O8P; 2',3' Cyclic UMP; D Mannose 6 phosphate; gly asp L; D Glucuronate; Fumarate_C4H2O4; (S) Lactate; Succinate_C4H4O4; D Alanine; D Fructose; Thioglycolate_C2H3O2S; Maltotriose_C18H32O16; Acetoacetate_C4H5O3; Trimetaphosphate_O9P3; Ferrichrome_C27H45FeN9O12; Vitamin B12; D Glutamate; Acetate_C2H3O2; Glyoxylate_C2HO3; 2 Dehydro 3 deoxy D gluconate; Puromycin_C22H30N7O5; Nitrite_NO2; 2 Oxoglutarate; N Acetylneuraminate; Xanthine_C5H4N4O2; Cytosine_C4H5N3O; Nickel_Ni; Ethanolamine phosphate; Gly Met; ala L Thr L; Adenine_C5H5N5; Choline phosphate; Glycerone_C3H6O3; Hydrogen sulfide; Taurine_C2H7NO3S.

Boundary reactions, extracellular, leaves the system: phosphoserine_C3H7NO6P; D Glucosamine 6 phosphate; Gly Gln; Chorismate_C10H8O6; Ala Leu; Cytidine 2' phosphate; butanesulfonate_C4H9O3S; Carbamoyl phosphate_CH3NO5P; L Arabitol; 3' UMP; L Sorbose; 2',3' Cyclic CMP; Urate_C5H4N4O3; Sulfoacetate_C2H2O5S; L alanylglycine; Arsenic acid; D Galacturonate; Lactose_C12H22O11; Crotono betaine; sn Glycerol 3 phosphate; 2 Phospho D glycerate; Betaine_C5H11NO2; Antimonite_Sb; L Threonine O 3 phosphate; Ethanol_C2H6O; Glycolate_C2H3O3; Glycogen_C30H52O26; ala L asp L; D Gluconic acid; alpha,alpha Trehalose; (S) Malate; N Acetyl D glucosamine; L Arabinose; L Arginine phosphate; Stachydrine_C7H13NO2; Guanosine 3' phosphate; Ectoine_C6H10N2O2; Lead_Pb; Cys Gly; Choline sulfate; Ala Gln; beta Methylglucoside; hexanesulfonate_C6H13O3S; 4-Hydroxyphenylacetate_C8H7O3; N Acetyl D galactosamine; Stachyose_C24H42O21; Butanoic acid; Oxalate_C2O4; (R,R) Tartaric acid; N Acetyl L glutamate; 4 Hydroxybenzoate; 3',5' Cyclic AMP; myo Inositol hexakisphosphate; Thiosulfate_O3S2; 2 Oxobutanoate; Cystathionine_C7H14N2O4S; Glutathione_C10H16N3O6S; Diacetyl_C4H6O2; Agmatine_C5H16N4; Acetoin_C4H8O2; Tyramine_C8H12NO; 4 Hydroxyphenylacetaldehyde.

Boundary reactions, cytosol, leaves the system: poly gamma glutamic acid (C5H7O)n; Biomass.

Boundary reactions, extracellular, both ways: Chloride_Cl; Hypoxanthine_C5H4N4O; H2O_H2O; Pantothenate_C9H16NO5; L Glutamate; Uracil_C4H4N2O2; L Aspartate; Orthophosphate_HO4P; L Alanine; Fe2+_Fe; Manganese_Mn; L Histidine; L Serine; H+_H; L Cystine; L Proline; Glycine_C2H5NO2; Copper2_Cu; L Arginine; Molybdate_H2MoO4; Hg2+_Hg; Nicotinate_C6H4NO2; Adenosine_C10H13N5O4; Fe3+_Fe; Uridine_C9H12N2O6; Sodium_Na; L Isoleucine; L Tyrosine; Thymidine_C10H14N2O5; Deoxycytidine_C9H13N3O4; ca2_Ca; D Glucose; L Methionine; Sulfate_O4S; L Valine; L Threonine; NH3_H4N; L Tryptophan; L Lysine; Magnesium_Mg; Zinc_Zn; Cobalt_Co; Deoxyadenosine_C10H13N5O3; L Leucine; Oxygen_O2; CO2_CO2; Potassium_K; Inosine_C10H12N4O5; L Phenylalanine.